Escherichia_29 (cgj-tang/MAMBO_MCMC_run): Terpenoid backbone biosynthesis
Organism: Escherichia coli MS 115-1
14 reactions and 10 genes.
The model file names no subsystems; reactions are grouped by the subsystem or pathway that their identifiers have in BiGG, VMH, KEGG or MetaCyc, so a group may be only a fragment of its pathway.

1. dimethyallyl diphosphate:NADP+ oxidoreductase (rxn04996_c0), EC 1.17.1.2
   NADPH + H+ + 1-Hydroxy-2-methyl-2-butenyl 4-diphosphate -> H2O + NADP + DMAPP  (cytosol_0)
   Genes: fig|749537.3.peg.3116

2. Isopentenyl-diphosphate delta3-delta2-isomerase (rxn00830_c0), EC 5.3.3.2
   Isopentenyldiphosphate <-> DMAPP  (cytosol_0)
   Genes: fig|749537.3.peg.4603

3. Dimethylallyl-diphosphate:isopentenyl-diphosphate (rxn01213_c0), EC 2.5.1.1
   Isopentenyldiphosphate + DMAPP -> PPi + H+ + Geranyldiphosphate  (cytosol_0)
   Genes: (fig|749537.3.peg.1889) and (fig|749537.3.peg.1889) and unknown gene and (fig|749537.3.peg.2569)

4. Geranyl-diphosphate:isopentenyl-diphosphate geranyltrans-transferase (rxn01466_c0), EC 2.5.1.10
   Isopentenyldiphosphate + Geranyldiphosphate -> PPi + H+ + Farnesyldiphosphate  (cytosol_0)
   Genes: ((fig|749537.3.peg.2569) and unknown gene and (fig|749537.3.peg.1889) and (fig|749537.3.peg.1889)) or (fig|749537.3.peg.1889)

5. trans trans Farnesyl diphosphate isopentenyl diphosphate farnesyltranstransferase (rxn01486_c0), EC 2.5.1.29
   Isopentenyldiphosphate + Farnesyldiphosphate -> PPi + H+ + Geranylgeranyl diphosphate  (cytosol_0)
   Genes: fig|749537.3.peg.2569

6. Undecaprenyl diphosphate synthase (rxn09345_c0), EC 2.5.1.31
   8 Isopentenyldiphosphate + Farnesyldiphosphate <-> 8 PPi + 8 H+ + Bactoprenyl diphosphate  (cytosol_0)
   Genes: fig|749537.3.peg.3629

7. 1-Deoxy-D-xylulose-5-phosphate isomeroreductase (rxn03958_c0), EC 1.1.1.267
   NADP + 2-C-methyl-D-erythritol4-phosphate <-> NADPH + H+ + 1-deoxy-D-xylulose5-phosphate  (cytosol_0)
   Genes: fig|749537.3.peg.3630

8. 1-hydroxy-2-methyl-2-(E)-butenyl 4-diphosphate reductase (dmpp) (rxn08352_c0), EC 1.17.1.2
   NADH + H+ + 1-Hydroxy-2-methyl-2-butenyl 4-diphosphate -> H2O + NAD + DMAPP  (cytosol_0)
   Genes: fig|749537.3.peg.3116

9. ATP:(R)-mevalonate 5-phosphotransferase (rxn01607_c0), EC 2.7.1.36
   ATP + Mevalonic acid <-> ADP + H+ + 5-phosphomevalonate  (cytosol_0)
   Genes: fig|749537.3.peg.3292

10. isopentenyl diphosphate NAD oxidoreductase (rxn08756_c0), EC 1.17.1.2
   NADH + H+ + 1-Hydroxy-2-methyl-2-butenyl 4-diphosphate -> H2O + NAD + Isopentenyldiphosphate  (cytosol_0)
   Genes: fig|749537.3.peg.3116

11. CTP: 2-C-Methyl-D-erythritol 4-phosphate cytidylyltransferase (rxn03907_c0), EC 2.7.7.60
   CTP + 2-C-methyl-D-erythritol4-phosphate <-> PPi + 4--cytidine5-diphospho-2-C-methyl-D-erythritol  (cytosol_0)
   Genes: fig|749537.3.peg.2798

12. ATP 4 Cytidine 5 diphospho 2 C methyl D erythritol 2 phosphotransferase (rxn03908_c0), EC 2.7.1.148
   ATP + 4--cytidine5-diphospho-2-C-methyl-D-erythritol <-> ADP + H+ + 2-phospho-4--cytidine5-diphospho-2-C-methyl-D-erythritol  (cytosol_0)
   Genes: fig|749537.3.peg.3859

13. 2 Phospho 4 cytidine 5 diphospho 2 C methyl D erythritol CMP lyase cyclizing (rxn03910_c0), EC 4.6.1.12
   2-phospho-4--cytidine5-diphospho-2-C-methyl-D-erythritol <-> CMP + 2-C-methyl-D-erythritol2-4-cyclodiphosphate  (cytosol_0)
   Genes: fig|749537.3.peg.2799

14. isopentenyl-diphosphate:NAD(P)+ oxidoreductase (rxn04113_c0), EC 1.17.1.2
   NADPH + H+ + 1-Hydroxy-2-methyl-2-butenyl 4-diphosphate -> H2O + NADP + Isopentenyldiphosphate  (cytosol_0)
   Genes: fig|749537.3.peg.3116